BiGGr 2861806_3: Purine metabolism
Organism: Escherichia coli O141:H4 (genome 2861806.3)
3 reactions and 2 genes.
The model file names no subsystems; reactions are grouped by the subsystem or pathway that their identifiers have in BiGG, VMH, KEGG or MetaCyc, so a group may be only a fragment of its pathway.

reaction | equation | compartment | EC | gene rule | PMID
GUAC: guanylate cyclase | GTP(4-) -> 3',5'-cyclic GMP(1-) + diphosphate(3-) | cytosol | 4.6.1.1, 4.6.1.2 | - | -
GDTP: guanosine-5'-triphosphate,3'-diphosphate diphosphatase | guanosine 3'-diphosphate 5'-triphosphate(7-) + water -> hydron + hydrogenphosphate + guanosine 3',5'-bis(diphosphate)(6-) | cytosol | 3.6.1.11, 3.6.1.40 | KGFGGBIC_04786 | -
GUAD_1: guanine deaminase | guanine + water + hydron -> ammonium + 7H-xanthine | cytosol | 3.5.4.3 | KGFGGBIC_00824 | -